Hyphomicrobium (asaldivar93/cobra): Reactions with no subsystem (part 6 of 6)
Organism: an organism or community that the file does not name
1173 reactions and 2680 genes.

reaction | equation | compartment | EC | gene rule | PMID
_PGLUCONDEHYDRAT_RXN_Hyum | 6-Phospho-D-gluconate → 2-Dehydro-3-deoxy-D-gluconate 6-phosphate + H2O | cytosol | - | EG10257 | -
_KDPGALDOL_RXN_Hyum | 2-Dehydro-3-deoxy-D-gluconate 6-phosphate → Glyceraldehyde 3-phosphate + Pyruvate | cytosol | - | G-3765 or G-3788 or G-12014 or G-17632 or G-44178 or EG10256 | -
_VALINE_PYRUVATE_AMINOTRANSFER_RXN_Hyum | Pyruvate + L-Valine → L-Alanine + 3-Methyl-2-oxobutanoate | cytosol | - | EG10107 | -
_RXN_9952_Hyum | 6-Phospho-D-gluconate + Nicotinamide adenine dinucleotide phosphate → D-Ribulose 5-phosphate + CO2 + Nicotinamide adenine dinucleotide phosphate - reduced | cytosol | - | G-5301 or HS06949 or EG10411 | -
_URACIL_PRIBOSYLTRANS_RXN_Hyum | 5-Phospho-alpha-D-ribose 1-diphosphate + Uracil → Diphosphate + UMP | cytosol | - | YHR128W or AT3G53900 or EG11332 | -
_RXN_12002_Hyum | ATP + UMP ⇌ ADP + UDP | cytosol | - | HS08663 or AT5G26667 or YKL024C or EG11539 | -
_CDPKIN_RXN_Hyum | CDP + ATP → CTP + ADP | cytosol | - | HS04463 or HS00300 or AT4G09320 or YKL067W or EG10650 or EG10032 | -
_BM_RNA_Hyum | 4.13333e-05 ATP + 6.75257e-05 UTP + 6.78765e-05 CTP + 8.75243e-05 GTP → RNA | cytosol | - | - | -
_RXN_11832_Hyum | ATP + CMP ⇌ ADP + CDP | cytosol | - | G-180 or HS08663 or AT5G26667 or YKL024C or EG11265 | -
_RXN_8954_Hyum | GDP-4-dehydro-6-deoxy-D-mannose + L-Glutamate → 2-GDP-(2S,3S,6R)-3-hydroxy-5-amino-6-methyl-3,6-dihydro-2H-pyran + 2-Oxoglutarate + H2O + PROTON cy | cytosol | - | G-10352 | -
_3719_RXN_Hyum | 2-Hydroxymuconate semialdehyde + H2O → (2Z)-2-hydroxypenta-2,4-dienoic acid + Formate + PROTON cy | cytosol | - | G-9776 | -
_RXN_17473_Hyum | (S)-S-adenosyl-L-methionine + 6-[(4R,5R)-2-oxo-5-(sulfanylmethyl)imidazolidin-4-yl]hexanoic acid → Biotin + 5'-Deoxyadenosine + L-Methionine + PROTON cy | cytosol | - | G-80657 or G-301 or AT2G43360 or EG10118 | -
_BIOTINLIG_RXN_Hyum | a [biotin carboxyl-carrier protein]-L-lysine + Biotin + ATP → Diphosphate + AMP + a [biotin carboxyl-carrier protein]-N6-biotinyl-L-lysine + PROTON cy | cytosol | - | AT2G25710 or EG10123 | -
_RXN_7101_Hyum | 2 a [biotin carboxyl-carrier protein]-N6-biotinyl-L-lysine → a [biotin carboxyl-carrier-protein dimer]-N6-biotinyl-L-lysine | cytosol | - | - | -
_HOMOSERKIN_RXN_Hyum | L-Homoserine + ATP → PROTON cy + O-Phospho-L-homoserine + ADP | cytosol | - | G-80660 or G-1361 or G-11197 or EG10999 | -
_THRESYN_RXN_Hyum | O-Phospho-L-homoserine + H2O → Phosphate + L-Threonine | cytosol | - | G-11198 or EG11000 | -
_RXN_15122_Hyum | L-Threonine → (2Z)-2-aminobut-2-enoic acid + H2O + PROTON cy | cytosol | - | HS05952 or HS06616 or EG10990 or EG10493 | -
_RXN_15121_Hyum | (2Z)-2-aminobut-2-enoic acid → 2-iminiobutanoate | cytosol | - | HS05952 or HS06616 or EG10990 or EG10493 or G-44600 or G-6564 or YAL012W or EG10582 or HS04050 | -
_THREONINE__TRNA_LIGASE_RXN_Hyum | TRNA(Thr) + L-Threonine + ATP ⇌ L-Threonyl-tRNA(Thr) + Diphosphate + AMP | cytosol | - | EG11001 | -
_PRPPAMIDOTRANS_RXN_Hyum | 5-Phospho-alpha-D-ribose 1-diphosphate + L-Glutamine + H2O → 5-Phospho-beta-D-ribosylamine + Diphosphate + L-Glutamate | cytosol | - | YMR300C or HS05157 or EG10794 | -
_NAD_SYNTH_GLN_RXN_Hyum | ATP + Deamino-NAD+ + L-Glutamine + H2O → PROTON cy + L-Glutamate + AMP + Diphosphate + Nicotinamide adenine dinucleotide | cytosol | - | YHR074W or HS10587 or EG10663 | -
_GLUTAMINE__TRNA_LIGASE_RXN_Hyum | TRNA(Gln) + L-Glutamine + ATP ⇌ L-Glutaminyl-tRNA(Gln) + Diphosphate + AMP | cytosol | - | G-10742 or EG10390 | -
_RXN_19342_Hyum | cob(II)inamide + a ⇌ [corrinoid adenosyltranferase]-cob(II)inamide | cytosol | - | G-10061 or G-11346 | -
_SERINE_O_ACETTRAN_RXN_Hyum | L-Serine + Acetyl-CoA ⇌ O-Acetyl-L-serine + Coenzyme A | cytosol | - | AT3G13110 or AT1G55920 or AT5G56760 or G-16007 or EG10187 | -
_RXN0_5227_Hyum | CPD0-1082 + H2O ⇌ (2S,6R)-2-azaniumyl-6-{[(4R)-4-{[(2S)-2-azaniumylpropanoyl]amino}-4-carboxylatobutanoyl]amino}heptanedioate + D-Alanine | cytosol | - | G-55110 or G7147 or G6621 | -
_RXN_18014_Hyum | ATP + D-Alanine + D-alanine-carrier-protein ⇌ D-Ala-DltC + AMP + Diphosphate | cytosol | - | G-44720 or G-44690 or BSU38500 or G-44671 or G-63040 | -
_RXN_13252_Hyum | UDP-N-acetyl-D-glucosamine → UDP-2-acetamido-2,6-dideoxy-alpha-D-xylo-hex-4-ulose + H2O | cytosol | - | G-15102 or G-15121 or G-17659 or G-54972 | -
_RXN_9998_Hyum | UDP-N-acetyl-D-glucosamine → UDP-2-acetamido-2,6-dideoxy-beta-L-arabino-hex-4-ulose + H2O | cytosol | - | HP0840 or G-17655 or G-17668 or G-44216 | -
_RXN_14759_Hyum | UDP-2-acetamido-2,6-dideoxy-beta-L-arabino-hex-4-ulose ⇌ UDP-2-acetamido-2,6-dideoxy-beta-L-lyxo-hex-4-ulose | cytosol | - | G-17656 or G-17663 | -
_RXN_10014_Hyum | CPD-10771 + (S)-2-Hydroxyglutarate ⇌ 7,8-dihydromethanopterin + Diphosphate | cytosol | - | - | -
_RXN_646_Hyum | Maleamate + H2O → Maleate + Ammonia | cytosol | - | G-80469 or G1G01-4206 or G-43960 or G-43967 | -
_THIAZOLSYN2_RXN_Hyum | Dehydroglycine + 1-deoxy-D-xylulose 5-phosphate + Thiocarboxyadenylated-ThiS-Proteins ⇌ (2R,5Z)-4-methyl-5-[2-(phosphonatooxy)ethylidene]-2,5-dihydro-1,3-thiazole-2-carboxylate + Thi-S + 2 H2O | cytosol | - | BSU11690 or EG11589 | -
_GUANYL_KIN_RXN_Hyum | ATP + GMP ⇌ ADP + GDP | cytosol | - | HS07104 or AT2G41880 or YDR454C or EG10965 | -
_44125_RXN_Hyum | L-Cysteate + H2O → Sulfite + Pyruvate + Ammonia + PROTON cy | cytosol | - | G-12196 or G-12230 | -
_RXN1G_288_Hyum | C78-alpha-mycolate-pks13 + CPD1G-69 ⇌ 6-O-mycolyl-beta-D-mannopyranosyl-1-phosphoheptaprenol + PKS13 | cytosol | - | G185E-8098 | -
_RXN1G_807_Hyum | 6-O-mycolyl-beta-D-mannopyranosyl-1-phosphoheptaprenol + Alpha,alpha'-Trehalose 6-phosphate ⇌ 6'-O-mycolyltrehalose-6'phosphate + CPD1G-69 | cytosol | - | G185E-5399 | -
_RXN1G_811_Hyum | 6-O-trans-keto-mycolyl-beta-D-mannopyranosyl-1-phosphoheptaprenol + Alpha,alpha'-Trehalose 6-phosphate ⇌ 6-O-trans-keto-mycolyl-trehalose 6-phosphate + CPD1G-69 | cytosol | - | G185E-5399 | -
_RXN1G_810_Hyum | 6-O-cis-keto-mycolyl-beta-D-mannopyranosyl-1-phosphoheptaprenol + Alpha,alpha'-Trehalose 6-phosphate ⇌ 6-O-cis-keto-mycolyl-trehalose 6-phosphate + CPD1G-69 | cytosol | - | G185E-5399 | -
_RXN1G_809_Hyum | 6-O-trans-methoxy-mycolyl-beta-D-mannopyranosyl-1-phosphoheptaprenol + Alpha,alpha'-Trehalose 6-phosphate ⇌ 6-O-trans-methoxy-mycolyl-trehalose 6-phosphate + CPD1G-69 | cytosol | - | G185E-5399 | -
_RXN1G_808_Hyum | 6-O-cis-methoxy-mycolyl-beta-D-mannopyranosyl-1-phosphoheptaprenol + Alpha,alpha'-Trehalose 6-phosphate ⇌ 6-O-cis-methoxy-mycolyl-trehalose 6-phosphate + CPD1G-69 | cytosol | - | G185E-5399 | -
_RXN1G_292_Hyum | C87-trans-keto-mycolate-pks13 + CPD1G-69 ⇌ 6-O-trans-keto-mycolyl-beta-D-mannopyranosyl-1-phosphoheptaprenol + PKS13 | cytosol | - | G185E-8098 | -
_RXN1G_291_Hyum | C86-cis-keto-mycolate-pks13 + CPD1G-69 ⇌ 6-O-cis-keto-mycolyl-beta-D-mannopyranosyl-1-phosphoheptaprenol + PKS13 | cytosol | - | G185E-8098 | -
_RXN1G_290_Hyum | C86-trans-methoxy-mycolate-pks13 + CPD1G-69 ⇌ 6-O-trans-methoxy-mycolyl-beta-D-mannopyranosyl-1-phosphoheptaprenol + PKS13 | cytosol | - | G185E-8098 | -
_RXN1G_289_Hyum | C85-cis-methoxy-mycolate-pks13 + CPD1G-69 ⇌ 6-O-cis-methoxy-mycolyl-beta-D-mannopyranosyl-1-phosphoheptaprenol + PKS13 | cytosol | - | G185E-8098 | -
_RXN1G_1436_Hyum | 6-O-cis-methoxy-mycolyl-trehalose 6-phosphate + H2O → CPD1G-1345 + Phosphate | cytosol | - | G185E-6208 or G185E-7677 | -
_RXN1G_1634_Hyum | Mycobacterial-Arabinogalactans + CPD1G-1345 ⇌ arabinogalactan-cis-methoxy-mycolate + (Glc)2 | cytosol | - | G185E-8100 or G185E-6081 or G185E-4246 | -
_RXN1G_1637_Hyum | Mycobacterial-Arabinogalactans + CPD1G-1354 ⇌ arabinogalactan-trans-keto-mycolate + (Glc)2 | cytosol | - | G185E-8100 or G185E-6081 or G185E-4246 | -
_RXN1G_1636_Hyum | Mycobacterial-Arabinogalactans + CPD1G-1353 ⇌ arabinogalactan-cis-keto-mycolate + (Glc)2 | cytosol | - | G185E-8100 or G185E-6081 or G185E-4246 | -
_RXN1G_1635_Hyum | Mycobacterial-Arabinogalactans + CPD1G-1346 ⇌ arabinogalactan-trans-methoxy-mycolate + (Glc)2 | cytosol | - | G185E-8100 or G185E-6081 or G185E-4246 | -
_RXN1G_1633_Hyum | Mycobacterial-Arabinogalactans + CPD1G-1344 ⇌ CPD1G-1531 + (Glc)2 | cytosol | - | G185E-8100 or G185E-6081 or G185E-4246 | -
_RXN1G_1152_Hyum | CPD1G-855 + (Glc)2 → 2 CPD1G-1354 | cytosol | - | G185E-8100 or G185E-6081 or G185E-4246 | -
_RXN1G_1437_Hyum | 6-O-trans-methoxy-mycolyl-trehalose 6-phosphate + H2O → CPD1G-1346 + Phosphate | cytosol | - | G185E-6208 or G185E-7677 | -
_RXN1G_1438_Hyum | 6-O-cis-keto-mycolyl-trehalose 6-phosphate + H2O → CPD1G-1353 + Phosphate | cytosol | - | G185E-6208 or G185E-7677 | -
_RXN1G_1439_Hyum | 6-O-trans-keto-mycolyl-trehalose 6-phosphate + H2O → CPD1G-1354 + Phosphate | cytosol | - | G185E-6208 or G185E-7677 | -
_RXN1G_1435_Hyum | 6'-O-mycolyltrehalose-6'phosphate + H2O → CPD1G-1344 + Phosphate | cytosol | - | G185E-6208 or G185E-7677 | -
_RXN1G_874_Hyum | 2 CPD1G-1344 → 6-O-[(11E)-3-hydroxy-2-tetradecyloctadec-11-enoyl]-alpha-D-glucopyranosyl 6-O-[(11E)-3-hydroxy-2-tetradecyloctadec-11-enoyl]-alpha-D-glucopyranoside + (Glc)2 | cytosol | - | G185E-8100 or G185E-6081 or G185E-4246 | -
_RXN1G_3667_Hyum | a trans-delta20-39-oxo-40-methyl-C60:1-[acp] ⇌ a trans-keto-C61-meroacyl-[acp] | cytosol | - | G185E-4635 | -
_12153_RXN_Hyum | 4-Hydroxyphenylacetaldehyde + Nicotinamide adenine dinucleotide + H2O → 2 PROTON cy + Nicotinamide adenine dinucleotide - reduced + 4 Hydroxyphenylacetic acid | cytosol | - | G-17925 | -
_RXN_8505_Hyum | 4 Hydroxyphenylacetic acid + O2 + Flavin adenine dinucleotide reduced → PROTON cy + 3-4-Dihydroxyphenylacetate + H2O + Flavin adenine dinucleotide oxidized | cytosol | - | G-2001 | -
_1131115_RXN_Hyum | O2 + 3-4-Dihydroxyphenylacetate → PROTON cy + trans,cis-5-Carboxymethyl-2-hydroxymuconate semialdehyde | cytosol | - | G-2003 or G-9767 | -
_CHMS_DEHYDROGENASE_RXN_Hyum | trans,cis-5-Carboxymethyl-2-hydroxymuconate semialdehyde + Nicotinamide adenine dinucleotide + H2O → 2 PROTON cy + 5-Carboxymethyl-2-hydroxymuconate + Nicotinamide adenine dinucleotide - reduced | cytosol | - | G-2004 | -
_53310_RXN_Hyum | 5-Carboxymethyl-2-hydroxymuconate ⇌ (2R,3E)-5-oxopent-3-ene-1,2,5-tricarboxylate | cytosol | - | G-2005 | -
_RXN_10011_Hyum | CPD-10767 + H2O → CPD-10768 + Phosphate | cytosol | - | - | -
_RXN_10012_Hyum | CPD-10768 + 5-Phospho-alpha-D-ribose 1-diphosphate ⇌ CPD-10770 + Diphosphate | cytosol | - | - | -
_RXN_10013_Hyum | CPD-10770 + ATP ⇌ CPD-10771 + AMP | cytosol | - | - | -
_BM_Peptidoglycan_Hyum | 0.0001 Undecaprenyl-diphospho-N-acetylmuramoyl-L-alanyl-D-glutamyl-meso-2,6-diaminopimeloyl-D-alanyl-D-alanine [cytosol] + 7.6753e-06 CPD-17985 [periplasm] + 7.6753e-06 CPD0-2579 [periplasm] + 7.6753e-06 CPD-17986 [periplasm] + 7.6753e-06 CPD-18809 [periplasm] + 7.6753e-06 CPD-17987 [periplasm] + 7.6753e-06 CPD-17988 [periplasm] + 1.6735e-06 Gro-P-Teichoic-peptidoglycan [periplasm] → Peptidoglycan [cytosol] | several | - | - | -
_ASPARTATEKIN_RXN_Hyum | 1-deoxy-1-(N6-lysino)-D-fructose + ATP → 4-Phospho-L-aspartate + ADP | cytosol | - | G-55014 or G-4962 or G-4961 or G-5062 or G-5061 or G-5063 or AT3G02020 or G-58240 or BSU16760 or EG10590 or EG10998 or EG10550 | -
_L_ASPARTATE_OXID_RXN_Hyum | 1-deoxy-1-(N6-lysino)-D-fructose + O2 → PROTON cy + Iminoaspartate + Hydrogen peroxide | cytosol | - | AT5G14760 or EG10631 | -
_QUINOLINATE_SYNTHA_RXN_Hyum | Dihydroxyacetone phosphate + Iminoaspartate → Phosphate + Quinolinate + 2 H2O | cytosol | - | AT5G50210 or EG10630 | -
_ASPARTATE__TRNA_LIGASE_RXN_Hyum | TRNA(Asp) + 1-deoxy-1-(N6-lysino)-D-fructose + ATP ⇌ L-Aspartyl-tRNA(Asp) + Diphosphate + AMP | cytosol | - | G-10740 or G-10741 or EG10097 | -
_ASPARTATE_RACEMASE_RXN_Hyum | 1-deoxy-1-(N6-lysino)-D-fructose ⇌ Asp D | cytosol | - | G-11869 | -
_TYROSINE__TRNA_LIGASE_RXN_Hyum | TRNA(Tyr) + L-Tyrosine + ATP ⇌ L-Tyrosyl-tRNA(Tyr) + Diphosphate + AMP | cytosol | - | EG11043 | -
_PHENYLALANINE__TRNA_LIGASE_RXN_Hyum | TRNA(Phe) + L-Phenylalanine + ATP ⇌ L-Phenylalanyl-tRNA(Phe) + Diphosphate + AMP | cytosol | - | EG10710 or EG10709 | -
_FCLEPIM_RXN_Hyum | GDP-4-dehydro-6-deoxy-D-mannose ⇌ GDP-4-dehydro-beta-L-fucose | cytosol | - | AT1G73250 or EG11788 | -
_XANTHOSINEPHOSPHORY_RXN_Hyum | Xanthosine + Phosphate ⇌ Xanthine + Alpha-D-Ribose 1-phosphate | cytosol | - | HS02151 or G85 or EG12159 | -
_RXN0_1402_Hyum | Alpha-D-Ribose 1-phosphate + ATP → ADP + 1,5-di-O-phosphonato-alpha-D-ribofuranose + PROTON cy | cytosol | - | - | -
_PPENTOMUT_RXN_Hyum | Alpha-D-Ribose 1-phosphate ⇌ D-Ribose 5-phosphate | cytosol | - | HS09924 or EG10220 | -
_GLYCINE__TRNA_LIGASE_RXN_Hyum | TRNA(Gly) + Glycine + ATP ⇌ Glycyl-tRNA(Gly) + Diphosphate + AMP | cytosol | - | EG10409 or EG10410 | -
_2739_RXN_Hyum | Hpr-Histidine + Phosphoenolpyruvate → Pyruvate + Hpr-pi-phospho-L-histidines | cytosol | - | EG10789 | -
_RXN0_5183_Hyum | Amylotriose + H2O → Maltose + D-Glucose | cytosol | - | EG10565 | -
_AMYLOMALT_RXN_Hyum | Amylotriose + Maltose → Maltotetraose + D-Glucose | cytosol | - | AT5G64860 or G-1591 or AT2G40840 or EG10561 | -
_RXN0_5182_Hyum | Maltotetraose + Phosphate → Amylotriose + 1-O-phosphono-alpha-D-glucopyranose | cytosol | - | EG10560 | -
_RXN_12193_Hyum | Maltose + Linear maltodextrin → D-Glucose | cytosol | - | G-12578 | -
_RXN_9024_Hyum | CPD0-1027 + H2O → D-Glucose | cytosol | - | YIL099W | -
_RXN_9025_Hyum | CPD0-1027 + Phosphate → 1-O-phosphono-alpha-D-glucopyranose | cytosol | - | YPR160W or HS02178 or HS02099 or HS00949 | -
_RXN_19947_Hyum | CPD0-971 → CPD0-1027 | cytosol | - | HS08717 or YPR184W | -
_RXN0_6710_Hyum | 5-phosphonato-alpha-D-ribose cyclic-1,2-phosphate + H2O → PROTON cy + 1,5-di-O-phosphonato-alpha-D-ribofuranose | cytosol | - | G-44622 or EG10725 | -
_1_ACYLGLYCEROL_3_P_ACYLTRANSFER_RXN_Hyum | Acyl-[acyl-carrier protein] + 1 Acyl sn glycerol 3 phosphate → a 1,2-diacyl-sn-glycerol 3-phosphate + Acyl carrier protein | cytosol | - | G-10763 or AT4G30580 or YDL052C or EG11377 | -
_RXN_10462_Hyum | Acyl-[acyl-carrier protein] + Glycerol 3-phosphate → 1 Acyl sn glycerol 3 phosphate + Acyl carrier protein | cytosol | - | AT1G32200 or HS04350 or EG10740 | -
_ACYLCOASYN_RXN_Hyum | 2,3,4-saturated fatty acid(1-) + Coenzyme A + ATP ⇌ 2,3,4-saturated fatty acyl CoA(4-) + Diphosphate + AMP | cytosol | - | AT3G05970 or AT5G27600 or HS07766 or HS06695 or HS05377 or HS02532 or HS00935 or HS01349 or HS15193 or HS04703 or YER015W or EG12357 or EG11530 | -
_ENOYL_COA_DELTA_ISOM_RXN_Hyum | cis-3-Enoyl-CoA ⇌ 2,3-trans-enoyl CoA | cytosol | - | G-9338 or YLR284C or HS03615 or G1G01-2277 or G7212 or EG10279 | -
_VALINE__TRNA_LIGASE_RXN_Hyum | TRNA(Val) + L-Valine + ATP ⇌ L-Valyl-tRNA(Val) + Diphosphate + AMP | cytosol | - | EG11067 | -
_DIAMINOPIMEPIM_RXN_Hyum | LL-2,6-Diaminoheptanedioate → Meso-2,6-Diaminoheptanedioate | cytosol | - | G-4881 or G-5086 or EG10209 | -
_RXN_15004_Hyum | LysW-L-ornithine + H2O → Ornithine + LysW-C-Terminal-L-Glutamate | cytosol | - | G-17816 | -
_ORNITHINE_CYCLODEAMINASE_RXN_Hyum | Ornithine → L-Proline + Ammonia | cytosol | - | G-44138 or G-9007 | -
_ORNITHINE_RACEMASE_RXN_Hyum | Ornithine ⇌ Orn D | cytosol | - | G-11574 or G-58279 | -
_ORNMUTST_RXN_Hyum | Orn D ⇌ (2R,4S)-2,4-diaminopentanoate | cytosol | - | G-9592 or G-9593 | -
_LYSINE__TRNA_LIGASE_RXN_Hyum | L-Lysine + TRNA(Lys) + ATP ⇌ L-Lysine-tRNA (Lys) + Diphosphate + AMP | cytosol | - | EG10553 or EG10552 | -
_RXN_8999_Hyum | 8 Isopentenyl diphosphate + Farnesyl diphosphate → 8 Diphosphate + Di trans poly cis Undecaprenyl diphosphate | cytosol | - | G6092 | -
_UNDECAPRENYL_DIPHOSPHATASE_RXN_Hyum | Di trans poly cis Undecaprenyl diphosphate + H2O → PROTON cy + (2Z,6Z,10Z,14Z,18Z,22Z,26Z,30Z,34E,38E)-3,7,11,15,19,23,27,31,35,39,43-undecamethyltetratetraconta-2,6,10,14,18,22,26,30,34,38,42-undecaen-1-yl phosphate + Phosphate | cytosol | - | EG11665 or EG10705 or G6439 | -
_FARNESYLTRANSTRANSFERASE_RXN_Hyum | Farnesyl diphosphate + Isopentenyl diphosphate → Geranylgeranyl diphosphate + Diphosphate | cytosol | - | AT4G36810 or AT2G23800 or AT3G14550 or AT2G18640 or AT1G49530 or G-9077 or GGPS1-C or YPL069C or G-11193 or HS07859 or G-11385 or G-11337 or G-12457 or G-17754 or G-27103 or G-27190 or G-44223 or G-44224 or G-44303 | -
_PDXJ_RXN_Hyum | 1-Amino-3-(phosphohydroxy)propan-2-one + 1-deoxy-D-xylulose 5-phosphate → PROTON cy + Pyridoxine 5'-phosphate + Phosphate + 2 H2O | cytosol | - | EG10693 | -
_PNPOXI_RXN_Hyum | O2 + Pyridoxine 5'-phosphate → Hydrogen peroxide + Pyridoxal 5'-phosphate | cytosol | - | G-15540 or YBR035C or HS03105 or EG11487 | -
_SUCCINATE_SEMIALDEHYDE_DEHYDROGENASE_RXN_Hyum | Nicotinamide adenine dinucleotide + Succinic semialdehyde + H2O → Nicotinamide adenine dinucleotide - reduced + 2 PROTON cy + Succinate | cytosol | - | AT1G79440 or HS03550 or G-11940 or G-58243 or EG10036 or G6811 | -
_RXN_13179_Hyum | O-Phospho-4-hydroxy-L-threonine + Nicotinamide adenine dinucleotide ⇌ 1-Amino-3-(phosphohydroxy)propan-2-one + CO2 + Nicotinamide adenine dinucleotide - reduced | cytosol | - | EG10691 | -
_RXN0_2382_Hyum | L-Serine + Indole → L-Tryptophan + H2O | cytosol | - | G-234 or G-2603 or G-2622 or AT5G54810 or AT5G38530 or EG11025 | -
_TRYPTOPHAN__TRNA_LIGASE_RXN_Hyum | L-Tryptophan + TRNA(Trp) + ATP ⇌ AMP + Diphosphate + L-Tryptophanyl-tRNA(Trp) | cytosol | - | EG11030 | -
_RXN_8665_Hyum | L-Tryptophan + O2 → L Formylkynurenine | cytosol | - | HS05502 or HS07771 or YJR078W or G-5762 or G-44210 | -
_ARYLFORMAMIDASE_RXN_Hyum | L Formylkynurenine + H2O → L Kynurenine + Formate + PROTON cy | cytosol | - | G-5761 or YJL060W or G-11450 or G-44209 | -
_CHORISMATEMUT_RXN_Hyum | Chorismate → Prephenate | cytosol | - | G-279 or G-286 or AT3G29200 or AT5G10870 or AT1G69370 or G-12215 or EG11039 or EG10707 | -
_PREPHENATEDEHYDROG_RXN_Hyum | Prephenate + Nicotinamide adenine dinucleotide → 3-(4-Hydroxyphenyl)pyruvate + CO2 + Nicotinamide adenine dinucleotide - reduced | cytosol | - | G-16085 or EG11039 | -
_ISOCHORSYN_RXN_Hyum | Chorismate ⇌ Isochorismate | cytosol | - | AT1G74710 or G-1662 or G-10531 or G-10532 or VC0773 or G-11711 or G-11718 or EG12362 or EG10261 | -
_ISOCHORMAT_RXN_Hyum | H2O + Isochorismate → Pyruvate + 2,3-Dihydro-2,3-dihydroxybenzoate | cytosol | - | G-10614 or VC0771 or EG10260 | -
_DHBDEHYD_RXN_Hyum | 2,3-Dihydro-2,3-dihydroxybenzoate + Nicotinamide adenine dinucleotide → 2,3-Dihydroxybenzoate + Nicotinamide adenine dinucleotide - reduced + PROTON cy | cytosol | - | G-10616 or VC0774 or EG10259 | -
_CHORPYRLY_RXN_Hyum | Chorismate → 4-Hydroxybenzoate + Pyruvate | cytosol | - | G-17958 or G-34507 or G-44338 or G185E-7203 or G-55295 or G-58116 or G-58118 or EG11369 | -
_RXN_9222_Hyum | All-trans-Heptaprenyl diphosphate + 4-Hydroxybenzoate → 3-[(2E,6E,10E,14E,18E,22E)-3,7,11,15,19,23,27-heptamethyloctacosa-2,6,10,14,18,22,26-heptaen-1-yl]-4-hydroxybenzoic acid + Diphosphate | cytosol | - | - | -
_25139_RXN_Hyum | (2E,6E,10E,14E,18E,22E,26E,30E)-3,7,11,15,19,23,27,31,35-nonamethylhexatriaconta-2,6,10,14,18,22,26,30,34-nonaen-1-yl trihydrogen diphosphate + 4-Hydroxybenzoate → 3-nonaprenyl-4-hydroxybenzoic acid + Diphosphate | cytosol | - | G-10583 or AT4G23660 or G-14898 | -
_RXN_9230_Hyum | All trans Decaprenyl diphosphate + 4-Hydroxybenzoate → 3-Decaprenyl-4-hydroxybenzoate + Diphosphate | cytosol | - | HS10617 or G-55025 or HS04454 | -
_RXN_12345_Hyum | Chorismate → 3-[(1-carboxylatovinyl)oxy]benzoate + H2O | cytosol | - | G-12801 or G-17743 or G-11332 | -
_MALIC_NADP_RXN_Hyum | L-Malate + Nicotinamide adenine dinucleotide phosphate → Pyruvate + CO2 + Nicotinamide adenine dinucleotide phosphate - reduced | cytosol | - | G7293 or me1 | -
_MALATE__COA_LIGASE_RXN_Hyum | L-Malate + Coenzyme A + ATP ⇌ Phosphate + (3S)-3-Carboxy-3-hydroxypropanoyl-CoA + ADP | cytosol | - | G-3284 or G-3285 | -
_RXN0_5114_Hyum | O-Phospho-L-serine + H2O → L-Serine + Phosphate | cytosol | - | AT1G18640 or HS07370 or EG10727 or EG11934 or EG10945 | -
_SERINE__TRNA_LIGASE_RXN_Hyum | TRNA(Ser) + L-Serine + ATP ⇌ L-Seryl-tRNA(Ser) + Diphosphate + AMP | cytosol | - | G-11404 or EG10947 | -
_RXN_961_Hyum | D-Ribulose 1,5-bisphosphate + O2 → 2-Phosphoglycolate + 3-Phospho-D-glycerate + 2 PROTON cy | cytosol | - | AT5G38430 or AT1G67090 or AT5G38410 or ATCG00490 or AT5G38420 or G-526 or G-527 | -
_GPH_RXN_Hyum | 2-Phosphoglycolate + H2O → Glycolate + Phosphate | cytosol | - | AT5G47760 or AT5G36790 or AT5G36700 or EG10727 or EG11871 | -
_RXN_969_Hyum | Glycolate + O2 → Glyoxylate + Hydrogen peroxide | cytosol | - | AT3G14420 | -
_ARGININE__TRNA_LIGASE_RXN_Hyum | TRNA(Arg) + L-Arginine + ATP ⇌ L-Arginyl-tRNA(Arg) + Diphosphate + AMP | cytosol | - | EG10071 | -
_ISOLEUCINE__TRNA_LIGASE_RXN_Hyum | TRNA(Ile) + L-Isoleucine + ATP ⇌ L-Isoleucyl-tRNA(Ile) + Diphosphate + AMP | cytosol | - | EG10492 | -
_HISTIDPHOS_RXN_Hyum | L-Histidinol phosphate + H2O → L-Histidinol + Phosphate | cytosol | - | G-10904 or AT4G39120 or G18NG-10362 or EG10727 or EG10445 | -
_SUCCDIAMINOPIMDESUCC_RXN_Hyum | H2O + N-Succinyl-LL-2,6-diaminoheptanedioate → LL-2,6-Diaminoheptanedioate + Succinate | cytosol | - | G-4921 or EG10208 | -
_DTMPKI_RXN_Hyum | ATP + DTMP ⇌ ADP + DTDP | cytosol | - | G185E-7521 or AT5G59440 or HS09745 or YJR057W or EG12302 | -
_DTDPKIN_RXN_Hyum | DTDP + ATP ⇌ DTTP + ADP | cytosol | - | HS04463 or HS00300 or G-12119 or AT4G09320 or YKL067W or EG10650 or EG10032 | -
_RXN_7682_Hyum | Hypoxanthine + Nicotinamide adenine dinucleotide + H2O → Xanthine + Nicotinamide adenine dinucleotide - reduced + PROTON cy | cytosol | - | AT4G34890 or G-11600 or HS08270 or G7487 or G7486 or G7485 | -
_AIRCARBOXY_RXN_Hyum | 5-Aminoimidazole ribonucleotide + CO2 → 5-amino-1-(5-phospho-D-ribosyl)imidazole-4-carboxylate + 2 PROTON cy | cytosol | - | YOR128C or HS05155 | -
_CREATININASE_RXN_Hyum | H2O + Creat ⇌ ((amino(imino)methyl)(methyl)amino)acetic acid | cytosol | - | G-8502 or G-8504 | -
_CREATINASE_RXN_Hyum | H2O + ((amino(imino)methyl)(methyl)amino)acetic acid → Urea + Sarcosine | cytosol | - | G-8505 or G-8521 | -
_SARCOX_RXN_Hyum | O2 + H2O + Sarcosine → Glycine + Formaldehyde + Hydrogen peroxide | cytosol | - | G-6484 or G-6483 or G-6482 or G-6481 or G-8522 | -
_GLUCONOLACT_RXN_Hyum | D Glucono 1 5 lactone + H2O → PROTON cy + D-Gluconate | cytosol | - | G-10110 | -
_RXN_5822_Hyum | Nicotinamide adenine dinucleotide phosphate + H2O → Nicotinamide adenine dinucleotide + Phosphate | cytosol | - | G-6361 or EG10727 | -
_NADPYROPHOSPHAT_RXN_Hyum | Nicotinamide adenine dinucleotide + H2O → AMP + NMN + 2 PROTON cy | cytosol | - | YGL067W or G-6321 or G-6341 | -
_RXN_5841_Hyum | NMN + H2O ⇌ N Ribosylnicotinamide + Phosphate | cytosol | - | G-6321 or G-6361 or HS05981 | -
_RIBOSYLNICOTINAMIDE_KINASE_RXN_Hyum | N Ribosylnicotinamide + ATP → PROTON cy + NMN + ADP | cytosol | - | G-6302 or G3O-4113 or EG11335 | -
_NMNNUCLEOSID_RXN_Hyum | NMN + H2O → D-Ribose 5-phosphate + Nicotinamide + PROTON cy | cytosol | - | - | -
_NICOTINAMID_RXN_Hyum | Nicotinamide + H2O → Ammonia + Nicotinate | cytosol | - | YGL037C or G-11947 or EG11135 | -
_GDPKIN_RXN_Hyum | GDP + ATP ⇌ GTP + ADP | cytosol | - | HS04463 or HS00300 or AT4G09320 or YKL067W or EG10650 or EG10032 | -
_GDPPYPHOSKIN_RXN_Hyum | ATP + GDP → AMP + Guanosine 3',5'-bis(diphosphate) + PROTON cy | cytosol | - | EG10966 or EG10835 | -
_RXN_9555_Hyum | Cis-octadec-11-enoyl-[acyl-carrier protein] (n-C18:1) + H2O ⇌ (11Z)-octadec-11-enoate + Acyl carrier protein + PROTON pe | periplasm | - | EG11542 | -
_RXN_16691_Hyum | CPD-17969 ⇌ CPD-18809 + PROTON pe + Di trans poly cis Undecaprenyl diphosphate | periplasm | - | - | -
_RXN_16687_Hyum | CPD-17926 ⇌ CPD-17986 + Di trans poly cis Undecaprenyl diphosphate + PROTON pe | periplasm | - | - | -
_RXN_16690_Hyum | CPD-17947 ⇌ CPD-17988 + Di trans poly cis Undecaprenyl diphosphate + PROTON pe | periplasm | - | - | -
_RXN_16689_Hyum | CPD-17932 ⇌ CPD0-2579 + Di trans poly cis Undecaprenyl diphosphate + PROTON pe | periplasm | - | - | -
_RXN_16688_Hyum | CPD-17968 ⇌ CPD-17987 + Di trans poly cis Undecaprenyl diphosphate + PROTON pe | periplasm | - | - | -
_RXN_16685_Hyum | CPD-17927 ⇌ CPD-17985 + Di trans poly cis Undecaprenyl diphosphate + PROTON pe | periplasm | - | - | -
_RXN_15838_Hyum | Nitrite + 2 PROTON pe + a reduced c-type cytochrome → Nitric oxide + Cytochromes-C-Oxidized + H2O | periplasm | - | G-250 | - Closed in the default model.
_GTP_CYCLOHYDRO_I_RXN_Hyum | GTP + H2O → PROTON cy + Formate + (2R,3S)-3-(2-amino-4-oxo-3,4,7,8-tetrahydropteridin-6-yl)-2,3-dihydroxypropyl tetrahydrogen triphosphate | cytosol | - | G-6781 or AT3G07270 or HS05586 or BSU22780 or G-17940 or EG11375 | -
_H2NEOPTERINP3PYROPHOSPHOHYDRO_RXN_Hyum | (2R,3S)-3-(2-amino-4-oxo-3,4,7,8-tetrahydropteridin-6-yl)-2,3-dihydroxypropyl tetrahydrogen triphosphate + H2O → PROTON cy + Dihydroneopterin monophosphate + Diphosphate | cytosol | - | G-10191 or AT1G68760 or EG11138 | -
_DIHYDRONEOPTERIN_MONO_P_DEPHOS_RXN_Hyum | Dihydroneopterin monophosphate + H2O → Dihydroneopterin + Phosphate | cytosol | - | - | -
_H2NEOPTERINALDOL_RXN_Hyum | Dihydroneopterin → Glycolaldehyde + 6-hydroxymethyl dihydropterin | cytosol | - | G-6762 or AT3G11750 or G-15928 or G-34501 or EG11673 | -
_ALDOSE1EPIM_RXN_Hyum | Beta D-Galactose ⇌ D-Galactose | cytosol | - | G-4582 or G-4661 or HS07125 or EG11698 | -
_GALACTOKIN_RXN_Hyum | D-Galactose + ATP → PROTON cy + Alpha-D-Galactose 1-phosphate + ADP | cytosol | - | G-182 or AT3G06580 or G-12066 or HS03112 or EG10363 | -
_RXN_12171_Hyum | Phosphate + Linear maltodextrin → 1-O-phosphono-alpha-D-glucopyranose | cytosol | - | G-12579 | -
_RXN_12190_Hyum | starch + H2O ⇌ Linear maltodextrin + Maltose + D-Glucose | extracellular | - | G-12577 | -
_RXN_13614_Hyum | 1-nonanecarboxylate + ATP + Coenzyme A → Decanoyl CoA + AMP + Diphosphate | cytosol | - | G-15306 or G-15307 | -
_DEOXYCYTIDINE_KINASE_RXN_Hyum | Deoxycytidine + ATP → DCMP + ADP | cytosol | - | HS08100 or BSU00140 or AT1G72040 | -
_RXN_7913_Hyum | ATP + DCMP → ADP + DCDP | cytosol | - | HS08663 or AT5G26667 or G-180 or EG11265 | -
_ADENYL_KIN_RXN_Hyum | AMP + ATP → 2 ADP | cytosol | - | HS07943 or YDR226W or AT5G60340 or EG10032 | -
_SYNEPHRINE_DEHYDRATASE_RXN_Hyum | (-)-4-hydroxy-alpha-[(methylamino)methyl]benzenemethanol → 4-Hydroxyphenylacetaldehyde + Mma | cytosol | - | - | -
_OCTOPAMINE_DEHYDRATASE_RXN_Hyum | 1-(4-Hydroxyphenyl)-2-aminoethanol → 4-Hydroxyphenylacetaldehyde + Ammonia | cytosol | - | - | -
_RXN6666_4_Hyum | Dopamine + H2O + O2 → 3,4-Dihydroxyphenylacetaldehyde + Ammonia + Hydrogen peroxide | cytosol | - | HS01798 or G-17923 or G-17924 | -
_RXN6666_5_Hyum | 3,4-Dihydroxyphenylacetaldehyde + Nicotinamide adenine dinucleotide + H2O → 2 PROTON cy + 3-4-Dihydroxyphenylacetate + Nicotinamide adenine dinucleotide - reduced | cytosol | - | HS01061 | -
_RXN_5821_Hyum | Tyramine + O2 + H2O → 4-Hydroxyphenylacetaldehyde + Ammonia + Hydrogen peroxide | cytosol | - | G-17923 or G-17924 | -
_GTP_CYCLOHYDRO_II_RXN_Hyum | GTP + 3 H2O → 2,5-Diamino-6-(ribosylamino)-4-(3H)-pyrimidinone 5'-phosphate + Formate + Diphosphate + 2 PROTON cy | cytosol | - | YBL033C or AT5G64300 or G-34500 or G-58286 or EG11331 | -
_RXN_15730_Hyum | 2,5-Diamino-6-(ribosylamino)-4-(3H)-pyrimidinone 5'-phosphate → Dihydroneopterin monophosphate + H2O | cytosol | - | G-34499 | -
_RXN0_5225_Hyum | N-(N-acetyl-4-O-(2-(acetylamino)-2-deoxy-beta-D-glucopyranosyl)-1,6-anhydro-beta-muramoyl)-L-alanyl-D-gamma-glutamyl-(6R)-6-carboxy-L-lysyl-D-alanine + H2O ⇌ N-Acetyl-D-glucosamine(anhydrous)N-Acetylmuramic acid + CPD0-1082 | cytosol | - | G-55111 or G6452 or EG10041 | -
_RXN0_5226_Hyum | N-Acetyl-D-glucosamine(anhydrous)N-Acetylmuramic acid + H2O ⇌ 2-Acetamido-2-deoxy-D-glucose + (2R)-2-{[(1R,2S,3R,4R,5R)-4-(acetylamino)-2-hydroxy-6,8-dioxabicyclo[3.2.1]oct-3-yl]oxy}propanoic acid | cytosol | - | G-55108 or G6567 | -
_RXN0_6485_Hyum | H2O → CPD0-2350 + CPD0-2352 | cytosol | - | EG10859 | -
_RXN0_6481_Hyum | CPD0-2352 + Phosphate → CPD0-2354 + Ribonucleoside diphosphate | cytosol | - | - | -
_RXN0_6483_Hyum | CPD0-2352 ⇌ CPD0-2354 + ribonucleoside 5'-monophosphate | cytosol | - | EG11547 or EG10858 | -
_RXN0_6480_Hyum | CPD0-2354 + H2O → an uncharged tRNA + a tRNA fragment | cytosol | - | EG10862 or EG30069 | -
_31265_RXN_Hyum | CPD0-2352 + H2O → CPD0-2353 + a tRNA fragment | cytosol | - | EG10862 or EG30069 | -
_RXN0_6484_Hyum | CPD0-2353 → an uncharged tRNA + a nucleoside 5'-monophosphate | cytosol | - | EG11547 or EG10858 | -
_RXN0_6479_Hyum | CPD0-2351 + H2O ⇌ CPD0-2352 + a nucleoside 5'-monophosphate | cytosol | - | EG11620 or EG10743 | -
_RXN0_6482_Hyum | CPD0-2353 + Phosphate → an uncharged tRNA + Ribonucleoside diphosphate | cytosol | - | - | -
_RXN0_6478_Hyum | H2O → CPD0-2350 + CPD0-2351 | cytosol | - | EG10859 | -
_RXN0_4222_Hyum | CPD0-2351 + H2O → CPD0-2354 + ribonucleoside 5'-monophosphate | cytosol | - | G7175 | -
_RXN0_6732_Hyum | PHOSPHONOMETHYL GROUP + ATP → UXNHAIRVTPGNPL-KVTDHHQDSA-J + Adenine | cytosol | - | EG10718 or EG10716 or EG10717 or EG10721 | -
_RXN0_6733_Hyum | UXNHAIRVTPGNPL-KVTDHHQDSA-J + H2O → 1-O-(methylphosphinato)-5-O-phosphonato-alpha-D-ribofuranose + Diphosphate + PROTON cy | cytosol | - | EG10722 | -
_RXN_16649_Hyum | CPD-17927 + H2O ⇌ CPD-17926 + D-Alanine | periplasm | - | EG10203 or EG10201 or EG11893 or EG12867 or EG10202 or EG10748 or EG10605 or G7265 | -
_RXN_16665_Hyum | CPD-17926 + Glycine ⇌ CPD-17969 + D-Alanine | periplasm | - | EG11253 | -
_RXN_16664_Hyum | CPD-17926 + H2O ⇌ CPD-17968 + D-Alanine | periplasm | - | EG11253 | -
_RXN_16660_Hyum | CPD-17926 + CPD-17931 ⇌ CPD-17947 + D-Alanine | periplasm | - | EG11253 or G6904 | -
_RXN_16659_Hyum | CPD-17927 + CPD-17931 ⇌ CPD-17932 + D-Alanine | periplasm | - | EG10748 or EG10605 or EG10341 or EG10606 | -
_RXNMETA_12672_Hyum | 3'-phosphoadenosine 5'-{3-[(3R)-4-({3-[(2-{[3,8-dioxooct-5-enoyl]sulfanyl}ethyl)amino]-3-oxopropyl}amino)-3-hydroxy-2,2-dimethyl-4-oxobutyl] dihydrogen diphosphate} + Nicotinamide adenine dinucleotide phosphate + H2O → 3-oxo-5,6-dehydrosuberyl-CoA + Nicotinamide adenine dinucleotide phosphate - reduced + 2 PROTON cy | cytosol | - | G6708 | -
_RXNMETA_12671_Hyum | 3'-phosphoadenosine 5'-{3-[(3R)-4-({3-[(2-{[3,8-dioxooct-5-enoyl]sulfanyl}ethyl)amino]-3-oxopropyl}amino)-3-hydroxy-2,2-dimethyl-4-oxobutyl] dihydrogen diphosphate} → 2-oxepin-2(3H)-ylideneacetyl-CoA + H2O | cytosol | - | G6708 | -
_RXN1G_1151_Hyum | 2 CPD1G-1353 ⇌ CPD1G-854 + (Glc)2 | periplasm | - | G185E-8100 or G185E-6081 or G185E-4246 | -
_RXN1G_1150_Hyum | 2 CPD1G-1346 ⇌ CPD1G-853 + (Glc)2 | periplasm | - | G185E-8100 or G185E-6081 or G185E-4246 | -
_RXN1G_1149_Hyum | 2 CPD1G-1345 ⇌ CPD1G-852 + (Glc)2 | periplasm | - | G185E-8100 or G185E-6081 or G185E-4246 | -
_AMP_DEPHOSPHORYLATION_RXN_Hyum | AMP + H2O → Adenosine + Phosphate | cytosol | - | HS04074 or HS05981 or EG10727 | -
_LEUCINE__TRNA_LIGASE_RXN_Hyum | TRNA(Leu) + L-Leucine + ATP ⇌ L-Leucyl-tRNA(Leu) + Diphosphate + AMP | cytosol | - | EG10532 | -
_AMINEPHEN_RXN_Hyum | Phenethylamine + O2 + H2O → Phenylacetaldehyde + Ammonia + Hydrogen peroxide | cytosol | - | G-10406 or EG13139 | -
_PHENDEHYD_RXN_Hyum | Phenylacetaldehyde + H2O + Nicotinamide adenine dinucleotide → Phenylacetic acid + Nicotinamide adenine dinucleotide - reduced + 2 PROTON cy | cytosol | - | G-11841 or G-38 or G-12088 or G-14769 or HS01061 or G7961 | -
_RXN_10819_Hyum | Phenylacetic acid + ATP + Coenzyme A ⇌ Phenylacetyl-CoA + AMP + Diphosphate | cytosol | - | G-9384 or G-44233 | -
_OHMETPYRKIN_RXN_Hyum | ATP + 4-Amino-5-hydroxymethyl-2-methylpyrimidine → PROTON cy + ADP + 4-Amino-2-methyl-5-phosphomethylpyrimidine | cytosol | - | AT1G22940 or BSU11710 or G3O-33466 or G3O-34143 or G7259 or G7135 | -
_UDPKIN_RXN_Hyum | UDP + ATP ⇌ UTP + ADP | cytosol | - | HS04463 or HS00300 or AT4G09320 or YKL067W or EG10650 or EG10032 | -
_CYTIKIN_RXN_Hyum | Cytidine + ATP → CMP + ADP + PROTON cy | cytosol | - | HS05429 or HS07003 or YNR012W or G-44363 or EG11701 | -
_XYLISOM_RXN_Hyum | D-Xylose ⇌ D-Xylulose | cytosol | - | G-14645 or EG11074 | -
_PYRIDOXKIN_RXN_Hyum | Pyridoxal + ATP → Pyridoxal 5'-phosphate + PROTON cy + ADP | cytosol | - | G-15543 or G-15544 or G3O-10 or HS08466 or G6879 or G7259 | -
_PNKIN_RXN_Hyum | ATP + Pyridoxine → PROTON cy + ADP + Pyridoxine 5'-phosphate | cytosol | - | G3O-10 or HS08466 or G7259 | -
_LACTALDDEHYDROG_RXN_Hyum | L-Lactaldehyde + Nicotinamide adenine dinucleotide + H2O → L-Lactate + Nicotinamide adenine dinucleotide - reduced + 2 PROTON cy | cytosol | - | G-9416 or G-12540 or G-12538 or G-18013 or BSU31220 or EG10035 | -
_35217_RXN_Hyum | 5-Hydroxyisourate + H2O → 5-Hydroxy-2-oxo-4-ureido-2,5-dihydro-1H-imidazole-5-carboxylate + PROTON cy | cytosol | - | G-10283 or AT5G58220 or G-17773 or G7058 | -
_DM_ATP_cy_Hyum | ATP + H2O → ADP + Phosphate + PROTON cy | cytosol | - | - | -
_ou_CH4 | Methane (_CH4_ou) → Methane (_CH4_ex) | extracellular | - | - | -
_ou_METOH | Methanol (_METOH_ou) ⇌ Methanol (_METOH_ex) | extracellular | - | - | -
_ou_O2 | O2 (_OXYGEN_MOLECULE_ou) → O2 (_OXYGEN_MOLECULE_ex) | extracellular | - | - | -
_ou_NO3 | Nitrate (_NITRATE_ou) → Nitrate (_NITRATE_ex) | extracellular | - | - | -
_ou_Pi | Phosphate (_Pi_ou) → Phosphate (_Pi_ex) | extracellular | - | - | -
_ou_FE_2 | Fe2+ (_FE_2_ou) → Fe2+ (_FE_2_ex) | extracellular | - | - | -
_ou_NA_ | Sodium (_NA__ou) → Sodium (_NA__ex) | extracellular | - | - | -
_ou_MG_2 | Magnesium (_MG_2_ou) → Magnesium (_MG_2_ex) | extracellular | - | - | -
_ou_CO_2 | Co2+ (_CO_2_ou) → Co2+ (_CO_2_ex) | extracellular | - | - | -
_ou_CL_ | Chloride (_CL__ou) → Chloride (_CL__ex) | extracellular | - | - | -
_ou_SO4 | Sulfate (_SULFATE_ou) → Sulfate (_SULFATE_ex) | extracellular | - | - | -
_RXN_17391_Hyum | CPD-17989 → N-(N-acetyl-4-O-(2-(acetylamino)-2-deoxy-beta-D-glucopyranosyl)-1,6-anhydro-beta-muramoyl)-L-alanyl-D-gamma-glutamyl-(6R)-6-carboxy-L-lysyl-D-alanine | periplasm | - | EG11373 or EG10950 or EG10246 or G7533 or G7410 or G7457 or G6622 | -
_ATPPHOSPHORIBOSYLTRANS_RXN_Hyum | ATP + 5-Phospho-alpha-D-ribose 1-diphosphate → 1-(5-Phosphoribosyl)-ATP + Diphosphate | cytosol | - | G-216 or AT1G58080 or AT1G09795 or EG10449 | -
_HYDROXYMETHYLGLUTARYL_COA_LYASE_RXN_Hyum | (3S)-3-hydroxy-3-methylglutaryl-CoA → Acetoacetate + Acetyl-CoA | cytosol | - | G-9191 or HS04116 or G-12374 | -
_METHYLGLUTACONYL_COA_HYDRATASE_RXN_Hyum | H2O + 3-Methylglutaconyl-CoA ⇌ (3S)-3-hydroxy-3-methylglutaryl-CoA | cytosol | - | HS07490 or G-12377 or G-43710 | -
_UDPACYLGLCNACDEACETYL_RXN_Hyum | UDP-3-O-(3-hydroxytetradecanoyl)-N-acetylglucosamine + H2O → UDP-3-O-[(3R)-3-hydroxytetradecanoyl]-alpha-D-glucosamine + Acetate | cytosol | - | EG10265 | -
_LIPIDXSYNTHESIS_RXN_Hyum | H2O + UDP-2,3-bis(3-hydroxytetradecanoyl)glucosamine → 2 PROTON cy + 2,3-Bis(3-hydroxytetradecanoyl)-beta-D-glucosaminyl 1-phosphate + UMP | cytosol | - | G-55034 or G-55035 or EG12666 | -
_OROPRIBTRANS_RXN_Hyum | 5-Phospho-alpha-D-ribose 1-diphosphate + Orotate ⇌ Orotidine 5'-phosphate + Diphosphate | cytosol | - | AT3G54470 or BSU15560 or YML106W or YMR271C or EG10808 | -
_XMPXAN_RXN_Hyum | (9-D-Ribosylxanthine)-5'-phosphate + H2O → Xanthosine + Phosphate | cytosol | - | HS01216 or HS05981 | -
_RXN_16380_Hyum | Octadecanoate (n-C18:0) + Coenzyme A + ATP ⇌ Stearoyl-CoA (n-C18:0CoA) + AMP + Diphosphate | cytosol | - | - | -
_RXN_16259_Hyum | (2S,3S,4R,5R,6R)-5-acetamido-6-({[({[(2R,3S,4R,5R)-5-(2,4-dioxo-3,4-dihydropyrimidin-1(2H)-yl)-3,4-dihydroxytetrahydrofuran-2-yl]methoxy}phosphinato)oxy]phosphinato}oxy)-3,4-dihydroxytetrahydro-2H-pyran-2-carboxylate ⇌ DZOGQXKQLXAPND-ALERELDYSA-N | cytosol | - | G-10027 | -
_BM_FAME_Hyum | 1.5e-06 Octadecanoate (n-C18:0) → FAME | cytosol | - | - | -